Selenocompound metabolism in Gardnerella vaginalis
Subsystem of 2702.491 (emmamglass/bacterialvaginosis_interactions), a genome-scale metabolic model of Gardnerella vaginalis. It holds 4 reactions and 9 genes.
The model file names no subsystems; reactions are grouped by the subsystem or pathway that their identifiers have in BiGG, VMH, KEGG or MetaCyc, so a group may be only a fragment of its pathway.
Gene identifiers with a prefix, such as rpe:RPE_1761, appear to be sequence matches in KEGG and can belong to other species.

reaction | equation | compartment | EC | gene rule | PMID
rxn23129_c: ATP:selenate adenylyltransferase | Selenate + ATP <-> PPi + Adenylylselenate | cytosol | 2.7.7.4 | rpe:RPE_1761 or gak:X907_0578 or azt:TSH58p_03810 | -
rxn32752_c: Hydrogen selenide:NADP+ oxidoreductase | 3 NADPH + Selenite + 4 H+ <-> 3 NADP + Selenide + 3 H2O | cytosol | 1.8.1.-, 1.8.1.9 | ffa:FFWV33_10370 or tsm:ASU32_13775 or gva:HMPREF0424_0054 or sfu:Sfum_3874 | -
rxn16213_c: methaneselenol:NADP+ oxidoreductase | Methylselenic acid + 2 NADPH + 3 H+ <-> Methaneselenol + 2 H2O + 2 NADP | cytosol | 1.8.1.9 | ffa:FFWV33_10370 or tsm:ASU32_13775 or gva:HMPREF0424_0054 or sfu:Sfum_3874 | -
rxn16206_c: 5-methyltetrahydropteroyltri-L-glutamate:L-selenohomocysteine Se-methyltransferase | Selenohomocysteine + 5-Methyltetrahydropteroyltri-L-glutamate <-> Selenomethionine + Tetrahydropteroyltri-L-glutamate | cytosol | 2.1.1.13, 2.1.1.14 | gva:HMPREF0424_0934 or daa:AKL17_2636 | -